Blood group biosynthesis in Homo sapiens
Subsystem of blankName (saracardoso/Metabolic_Models), a genome-scale metabolic model of Homo sapiens. It holds 49 reactions and 16 genes.

1. MAR08275, EC 2.4.1.206
   LacCer pool + UDP-N-acetylglucosamine → H+ + lc3Cer + UDP  (Golgi apparatus)
   Genes: B3GNT5
   KEGG R05971; MetaNetX MNXR96198

2. MAR08276, EC 2.4.1.-
   lc3Cer + UDP-galactose → H+ + lc4Cer + UDP  (Golgi apparatus)
   Genes: B3GALT5
   KEGG R06006; MetaNetX MNXR96167

3. MAR08262, EC 2.4.1.69
   GDP-L-fucose + lc4Cer → GDP + H+ + type I H glycolipid  (Golgi apparatus)
   Genes: FUT1 or FUT2
   MetaNetX MNXR99725

4. MAR08263
   type I H glycolipid + UDP-N-acetyl-D-galactosamine → H+ + type I A glycolipid + UDP  (Golgi apparatus)
   Genes: ABO
   MetaNetX MNXR95168 Closed in the default model.

5. MAR08264, EC 2.4.1.65
   GDP-L-fucose + type I A glycolipid → fucacgalfucgalacglcgalgluside heparan sulfate + GDP + H+  (Golgi apparatus)
   Genes: FUT5 or FUT6 or FUT3
   KEGG R06162; MetaNetX MNXR99741 Closed in the default model.

6. MAR08267, EC 2.4.1.40
   type I H glycolipid + UDP-galactose → H+ + type I B glycolipid + UDP  (Golgi apparatus)
   Genes: ABO
   MetaNetX MNXR95170 Closed in the default model.

7. MAR08268, EC 2.4.1.65
   GDP-L-fucose + type I B glycolipid → fucgalfucgalacglcgalgluside heparan sulfate + GDP + H+  (Golgi apparatus)
   Genes: FUT5 or FUT6 or FUT3
   KEGG R06162; MetaNetX MNXR99745 Closed in the default model.

8. MAR08271, EC 2.4.1.65
   GDP-L-fucose + type I H glycolipid → GDP + glycolipid + H+  (Golgi apparatus)
   Genes: FUT5 or FUT6 or FUT3
   MetaNetX MNXR99743 Closed in the default model.

9. Fucosyltransferase 3 (Galactoside 3 (4)-L-Fucosyltransferase, Lewis Blood Group Included) 1, EC 2.4.1.65
   GDP-L-fucose + type I H glycolipid → GDP + H+ + Leb Glycolipid  (Golgi apparatus)
   Genes: FUT3
   Evidence: PMID 12424536, 12493760, 1977660
   MetaNetX MNXR99739

10. MAR08318, EC 2.4.99.6
   CMP-N-acetylneuraminate + lc4Cer → acngalacglcgalgluside heparan sulfate + CMP + H+  (Golgi apparatus)
   Genes: ST3GAL4 or ST3GAL3
   MetaNetX MNXR104549

11. MAR08319
   acngalacglcgalgluside heparan sulfate + GDP-L-fucose → GDP + H+ + IV3Neu5Ac,III4Fuc-Lc4Cer  (Golgi apparatus)
   Genes: FUT3
   MetaNetX MNXR99739

12. MAR08277, EC 2.4.1.-
   lc3Cer + UDP-galactose → H+ + lactoneotetraosylceramide + UDP  (Golgi apparatus)
   Genes: B3GNT3
   MetaNetX MNXR96173

13. MAR08278, EC 2.4.1.-
   lactoneotetraosylceramide + UDP-N-acetylglucosamine → H+ + nLc5Cer + UDP  (Golgi apparatus)
   Genes: B3GNT2
   MetaNetX MNXR96169

14. MAR08279, EC 2.4.1.-
   nLc5Cer [Golgi apparatus] + UDP-galactose [Golgi apparatus] → H+ [Golgi apparatus] + nLc6Cer [cytosol] + UDP [Golgi apparatus]
   Genes: B3GNT3
   MetaNetX MNXR96177 Closed in the default model.

15. UDP-GlcNac:Betagal Beta-1, 3-N-Acetylglucosaminyltransferase 3, Golgi Apparatus
   nLc5Cer + UDP-galactose → H+ + nLc6Cer + UDP  (Golgi apparatus)
   Genes: B3GNT3
   Evidence: PMID 10072769
   MetaNetX MNXR96177

16. MAR08291, EC 2.4.1.69
   GDP-L-fucose + nLc6Cer → GDP + H+ + VI2Fuc-nLc6  (Golgi apparatus)
   Genes: FUT1 or FUT2
   KEGG R06035; MetaNetX MNXR99731 Closed in the default model.

17. MAR08292, EC 2.4.1.40
   UDP-N-acetyl-D-galactosamine + VI2Fuc-nLc6 → acgalfucgalacglcgal14acglcgalgluside heparan sulfate + H+ + UDP  (Golgi apparatus)
   Genes: ABO
   MetaNetX MNXR95178 Closed in the default model.

18. MAR08293, EC 2.4.1.-
   acgalfucgalacglcgal14acglcgalgluside heparan sulfate + UDP-galactose → galacgalfucgalacglcgal14acglcgalgluside heparan sulfate + H+ + UDP  (Golgi apparatus)
   Genes: B3GNT3
   MetaNetX MNXR96179 Closed in the default model.

19. MAR08294, EC 2.4.1.69
   galacgalfucgalacglcgal14acglcgalgluside heparan sulfate + GDP-L-fucose → fucgalacgalfucgalacglcgal14acglcgalgluside heparan sulfate + GDP + H+  (Golgi apparatus)
   Genes: FUT1 or FUT2
   MetaNetX MNXR99733 Closed in the default model.

20. MAR08295, EC 2.4.1.40
   fucgalacgalfucgalacglcgal14acglcgalgluside heparan sulfate + UDP-N-acetyl-D-galactosamine → H+ + type IIIAb + UDP  (Golgi apparatus)
   Genes: ABO
   MetaNetX MNXR95180 Closed in the default model.

21. MAR08298, EC 2.4.1.40
   UDP-galactose + VI2Fuc-nLc6 → galfucgalacglcgal14acglcgalgluside heparan sulfate + H+ + UDP  (Golgi apparatus)
   Genes: ABO
   MetaNetX MNXR95182 Closed in the default model.

22. MAR08330, EC 2.4.1.-
   GDP-L-fucose + VI2Fuc-nLc6 → fucfucgalacglcgal14acglcgalgluside heparan sulfate + GDP + H+  (Golgi apparatus)
   Genes: FUT9
   MetaNetX MNXR99757 Closed in the default model.

23. MAR08331, EC 2.4.1.-
   fucfucgalacglcgal14acglcgalgluside heparan sulfate + GDP-L-fucose → fucfucfucgalacglcgal14acglcgalgluside heparan sulfate + GDP + H+  (Golgi apparatus)
   Genes: FUT9
   MetaNetX MNXR99759 Closed in the default model.

24. MAR08305
   nLc6Cer + UDP-N-acetylglucosamine → H+ + nLc7Cer + UDP  (Golgi apparatus)
   Genes: B3GNT2
   KEGG R05974; MetaNetX MNXR96171

25. MAR08306, EC 2.4.1.-
   nLc7Cer + UDP-galactose → H+ + nLc8Cer + UDP  (Golgi apparatus)
   Genes: B3GNT3
   KEGG R06097; MetaNetX MNXR96183

26. MAR08307, EC 2.4.1.-
   GDP-L-fucose + nLc8Cer → fucgalacglc13galacglcgal14acglcgalgluside heparan sulfate + GDP + H+  (Golgi apparatus)
   Genes: FUT9
   MetaNetX MNXR99769

27. MAR08308, EC 2.4.1.-
   fucgalacglc13galacglcgal14acglcgalgluside heparan sulfate + GDP-L-fucose → fucfucgalacglc13galacglcgal14acglcgalgluside heparan sulfate + GDP + H+  (Golgi apparatus)
   Genes: FUT9
   MetaNetX MNXR99747

28. MAR08309, EC 2.4.1.-
   fucfucgalacglc13galacglcgal14acglcgalgluside heparan sulfate + GDP-L-fucose → fucfucfucgalacglc13galacglcgal14acglcgalgluside heparan sulfate + GDP + H+  (Golgi apparatus)
   Genes: FUT9
   MetaNetX MNXR99749

29. MAR08316, EC 2.4.1.150
   nLc6Cer + UDP-N-acetylglucosamine → G00077 + H+ + UDP  (Golgi apparatus)
   Genes: GCNT2
   KEGG R06189; MetaNetX MNXR100079 Closed in the default model.

30. MAR08317, EC 2.4.1.-
   G00077 [Golgi apparatus] + UDP-galactose [Golgi apparatus] → H+ [cytosol] + iso-nLc8Cer [cytosol] + UDP [Golgi apparatus]
   Genes: B3GNT3
   MetaNetX MNXR96181 Closed in the default model.

31. UDP-GlcNac:Betagal Beta-1, 3-N-Acetylglucosaminyltransferase 3, Golgi Apparatus
   G00077 + UDP-galactose → H+ + UDP + I-Antigen  (Golgi apparatus)
   Genes: B3GNT3
   Evidence: PMID 10072769
   MetaNetX MNXR96181 Closed in the default model.

32. Galactoside 2-Alpha-L-Fucosyltransferase 1, EC 2.4.1.69
   2 GDP-L-fucose + I-Antigen → fucfucgalacglcgalacglcgal14acglcgalgluside heparan sulfate + 2 GDP + 2 H+  (Golgi apparatus)
   Genes: FUT1
   Evidence: PMID 2118655
   MetaNetX MNXR99731 Closed in the default model.

33. MAR08302, EC 2.4.1.40
   fucfucgalacglcgalacglcgal14acglcgalgluside heparan sulfate + 2 UDP-galactose → galgalfucfucgalacglcgalacglcgal14acglcgalgluside heparan sulfate + 2 H+ + 2 UDP  (Golgi apparatus)
   Genes: ABO
   MetaNetX MNXR95184 Closed in the default model.

34. MAR08332, EC 2.4.1.-
   GDP-L-fucose + nLc6Cer → GDP + H+ + V3Fuc-nLc6Cer  (Golgi apparatus)
   Genes: FUT9
   KEGG R06038; MetaNetX MNXR99761 Closed in the default model.

35. MAR08333, EC 2.4.1.-
   GDP-L-fucose + V3Fuc-nLc6Cer → fucfuc132galacglcgal14acglcgalgluside heparan sulfate + GDP + H+  (Golgi apparatus)
   Genes: FUT9
   MetaNetX MNXR99763 Closed in the default model.

36. MAR08334, EC 2.4.1.-
   GDP-L-fucose + nLc6Cer → GDP + H+ + III3Fuc-nLc6Cer  (Golgi apparatus)
   Genes: FUT9
   KEGG R06230; MetaNetX MNXR99768 Closed in the default model.

37. MAR08337, EC 2.4.99.10
   CMP-N-acetylneuraminate + nLc6Cer → CMP + H+ + VI3NeuAc-nLc6Cer  (Golgi apparatus)
   Genes: ST3GAL6
   KEGG R06037; MetaNetX MNXR104553 Closed in the default model.

38. MAR08280, EC 2.4.1.69
   GDP-L-fucose + lactoneotetraosylceramide → GDP + H+ + type II H glycolipid  (Golgi apparatus)
   Genes: FUT1 or FUT2
   MetaNetX MNXR99727 Closed in the default model.

39. MAR08281, EC 2.4.1.40
   type II H glycolipid + UDP-galactose → galfuc12gal14acglcgalgluside heparan sulfate + H+ + UDP  (Golgi apparatus)
   Genes: ABO
   MetaNetX MNXR95172 Closed in the default model.

40. MAR08284, EC 2.4.1.40
   type II H glycolipid + UDP-N-acetyl-D-galactosamine → acgalfuc12gal14acglcgalgluside heparan sulfate + H+ + UDP  (Golgi apparatus)
   Genes: ABO
   MetaNetX MNXR95174 Closed in the default model.

41. MAR08285, EC 2.4.1.-
   acgalfuc12gal14acglcgalgluside heparan sulfate + UDP-galactose → galacgalfuc12gal14acglcgalgluside heparan sulfate + H+ + UDP  (Golgi apparatus)
   Genes: B3GNT3
   MetaNetX MNXR96175 Closed in the default model.

42. MAR08286, EC 2.4.1.69
   galacgalfuc12gal14acglcgalgluside heparan sulfate + GDP-L-fucose → GDP + H+ + type III H glycolipid  (Golgi apparatus)
   Genes: FUT1 or FUT2
   MetaNetX MNXR99729 Closed in the default model.

43. MAR08288, EC 2.4.1.40
   type III H glycolipid + UDP-N-acetyl-D-galactosamine → H+ + type III A glycolipid + UDP  (Golgi apparatus)
   Genes: ABO
   KEGG R06197; MetaNetX MNXR95176 Closed in the default model.

44. MAR08287, EC 2.4.1.-
   GDP-L-fucose + type II H glycolipid → GDP + glycolipid + H+  (Golgi apparatus)
   Genes: FUT9
   MetaNetX MNXR99755 Closed in the default model.

45. Alpha- (1, 3)-Fucosyltransferase, EC 2.4.1.152
   GDP-L-fucose + type II H glycolipid → GDP + H+ + Ley Glycolipid  (Golgi apparatus)
   Genes: FUT9
   Evidence: PMID 10386598
   MetaNetX MNXR99751 Closed in the default model.

46. MAR08322, EC 2.4.1.-
   GDP-L-fucose + lactoneotetraosylceramide → GDP + H+ + lacto-N-fucopentaosyl-III-ceramide  (Golgi apparatus)
   Genes: FUT9
   MetaNetX MNXR99751 Closed in the default model.

47. MAR08325, EC 2.4.99.10
   CMP-N-acetylneuraminate + lactoneotetraosylceramide → CMP + H+ + sialyl-3-paragloboside  (Golgi apparatus)
   Genes: ST3GAL6
   MetaNetX MNXR104551 Closed in the default model.

48. MAR08326, EC 2.4.1.-
   GDP-L-fucose + sialyl-3-paragloboside → GDP + H+ + IV3NeuAc,III3Fuc-nLc4Cer  (Golgi apparatus)
   Genes: FUT9
   KEGG R06075; MetaNetX MNXR99753 Closed in the default model.

49. MAR08327, EC 2.4.99.-
   CMP-N-acetylneuraminate + sialyl-3-paragloboside → 3,8-LD1 + CMP + H+  (Golgi apparatus)
   Genes: ST8SIA5
   KEGG R06032; MetaNetX MNXR104590 Closed in the default model.

Genes: FUT1, FUT2, ABO, FUT5, FUT6, FUT3, B3GNT5, B3GALT5, B3GNT3, B3GNT2, FUT9, GCNT2, ST3GAL4, ST3GAL3, ST3GAL6, ST8SIA5